Pathway: Microbial metabolism in diverse environments - Pannonibacter phragmitetus (part 3 of 3)
KEGG pathway pphr01120
Organism: Pannonibacter phragmitetus (Prokaryotes > Bacteria > Alphaproteobacteria > Pannonibacter)
Derived from the reference map by orthology, which does not show that the pathway is active here.

Other genes on the map:
APZ00_04365: cupin [K26933; EC 4.2.99.25]

Modules complete in this genome:
Pentose phosphate pathway, non-oxidative phase, fructose-6P => ribose-5P (M00007)
Assimilatory sulfate reduction, sulfate => H2S (M00176)
Denitrification, nitrate => nitrogen (M00529)
Assimilatory nitrate reduction, nitrate => ammonia (M00531)
Nicotinate degradation, nicotinate => fumarate (M00622)
Reductive pentose phosphate cycle (Calvin cycle) (M00165)
CAM (Crassulacean acid metabolism), light (M00169)
